One subsystem of EMBL GEMs Mycobacterium avium subsp avium Env 77, a genome-scale metabolic model of Mycobacterium avium subsp avium Env 77: 59 reactions and 30 genes.
The model file names no subsystems; reactions are grouped by the subsystem or pathway that their identifiers have in BiGG, VMH, KEGG or MetaCyc, so a group may be only a fragment of its pathway.

1. 2 Phosphoglycolate transport inout via proton symport
   H+ [extracellular space] + 2-Phosphoglycolate [extracellular space] <=> 2-Phosphoglycolate [cytosol] + H+ [cytosol]

2. L arabinitol transport via passive diffusion
   L Arabinitol [extracellular space] <=> L Arabinitol [cytosol]

3. ACYSBMNt
   Acetyl-cystine-bimane [cytosol] <=> Acetyl-cystine-bimane [extracellular space]

4. L asparagine reversible transport via proton symport
   L-Asparagine [extracellular space] + H+ [extracellular space] <=> L-Asparagine [cytosol] + H+ [cytosol]
   Genes: WP_019737312.1

5. BMNt
   Bimane [cytosol] <=> Bimane [extracellular space]

6. Butanesulfonate transport via ABC system
   ATP [cytosol] + H2O [cytosol] + Butanesulfonate [extracellular space] => ADP [cytosol] + H+ [cytosol] + Phosphate [cytosol] + Butanesulfonate [cytosol]

7. Cadminum transport out via antiport
   Cadmium [cytosol] + H+ [extracellular space] + Potassium [extracellular space] => H+ [cytosol] + Potassium [cytosol] + Cadmium [extracellular space]
   Genes: WP_019737326.1

8. Choline sulfate transport in via ABC system
   ATP [cytosol] + H2O [cytosol] + Choline sulfate [extracellular space] => ADP [cytosol] + H+ [cytosol] + Phosphate [cytosol] + Choline sulfate [cytosol]

9. Citrate transport in via Ni complex
   Citrate [extracellular space] + H+ [extracellular space] + Nickel [extracellular space] => Citrate [cytosol] + H+ [cytosol] + Nickel [cytosol]

10. Cobalt (Co+2) transport via diffusion (extracellular to cytoplasm)
   Co2+ [cytosol] <=> Co2+ [extracellular space]
   Genes: WP_085990250.1

11. Crotonobetaine transport in via ABC system
   ATP [cytosol] + H2O [cytosol] + Crotonobetaine [extracellular space] => ADP [cytosol] + Crotonobetaine [cytosol] + H+ [cytosol] + Phosphate [cytosol]

12. Diacetyl transport out via proton antiport
   H+ [extracellular space] + Diacetyl [cytosol] => H+ [cytosol] + Diacetyl [extracellular space]

13. Ethanesulfonate transport via ABC system
   ATP [cytosol] + H2O [cytosol] + Ethanesulfonate [extracellular space] => ADP [cytosol] + H+ [cytosol] + Phosphate [cytosol] + Ethanesulfonate [cytosol]

14. Iron (II) transport via ABC system
   ATP [cytosol] + H2O [cytosol] + Fe2+ [extracellular space] => ADP [cytosol] + Fe2+ [cytosol] + H+ [cytosol] + Phosphate [cytosol]
   Genes: WP_019738400.1 or (WP_019737685.1 and WP_029249310.1)

15. Iron (III) transport via ABC system, EC 3.6.3.30
   ATP [cytosol] + H2O [cytosol] + Fe3+ [extracellular space] => ADP [cytosol] + Fe3+ [cytosol] + H+ [cytosol] + Phosphate [cytosol]
   Genes: WP_019737685.1 and WP_029249310.1

16. Folate transport via proton simport
   H+ [extracellular space] + Folate [extracellular space] <=> H+ [cytosol] + Folate [cytosol]

17. D galactose transport in via proton symport
   D-Galactose [extracellular space] + H+ [extracellular space] => D-Galactose [cytosol] + H+ [cytosol]
   Genes: WP_019734773.1 or WP_019736968.1

18. D-galacturonate transport via proton symport, reversible
   D-Galacturonate [extracellular space] + H+ [extracellular space] <=> D-Galacturonate [cytosol] + H+ [cytosol]
   Genes: WP_029248835.1

19. D-glucose transport via ABC system, EC 3.6.3.17
   ATP [cytosol] + H2O [cytosol] + D-Glucose [extracellular space] => ADP [cytosol] + D-Glucose [cytosol] + H+ [cytosol] + Phosphate [cytosol]
   Genes: WP_019737244.1 and WP_019737245.1 and WP_019737246.1

20. D-glucuronate transport via proton symport, reversible
   D-Glucuronate [extracellular space] + H+ [extracellular space] <=> D-Glucuronate [cytosol] + H+ [cytosol]
   Genes: WP_029248835.1

21. L-glutamine transport via ABC system, EC 3.6.3.21
   ATP [cytosol] + H2O [cytosol] + L-Glutamine [extracellular space] => ADP [cytosol] + L-Glutamine [cytosol] + H+ [cytosol] + Phosphate [cytosol]

22. Glycine betaine transport via proton symport, reversible
   Glycine betaine [extracellular space] + H+ [extracellular space] <=> Glycine betaine [cytosol] + H+ [cytosol]

23. GMP transport inout via proton symport
   GMP [extracellular space] + H+ [extracellular space] <=> GMP [cytosol] + H+ [cytosol]

24. H2CO3TP
   Carbonic acid [extracellular space] <=> Carbonic acid [cytosol]

25. Hexadecanoate transport via proton symport
   H+ [extracellular space] + Hexadecanoate (n-C16:0) [extracellular space] => H+ [cytosol] + Hexadecanoate (n-C16:0) [cytosol]

26. Hexanesulfonate transport via ABC system
   ATP [cytosol] + H2O [cytosol] + Hexanesulfonate [extracellular space] => ADP [cytosol] + H+ [cytosol] + Phosphate [cytosol] + Hexanesulfonate [cytosol]

27. Ydroxyphenylacetate transport in via proton symporter
   H+ [extracellular space] + 4-Hydroxyphenylacetate [extracellular space] <=> H+ [cytosol] + 4-Hydroxyphenylacetate [cytosol]
   Genes: WP_019737800.1

28. Indoleacetaldehyde transport  extracellular
   Indole 3 acetaldehyde [cytosol] <=> Indole 3 acetaldehyde [extracellular space]

29. Inositol transport in via proton symport
   H+ [extracellular space] + Myo-Inositol [extracellular space] <=> H+ [cytosol] + Myo-Inositol [cytosol]

30. Isethionate transport via ABC system
   ATP [cytosol] + H2O [cytosol] + Isethionate [extracellular space] => ADP [cytosol] + H+ [cytosol] + Phosphate [cytosol] + Isethionate [cytosol]

31. Lactose transport via ABC system (import)
   ATP [cytosol] + H2O [cytosol] + Lactose [extracellular space] => ADP [cytosol] + H+ [cytosol] + Lactose [cytosol] + Phosphate [cytosol]
   Genes: WP_019736949.1 and WP_019736953.1 and WP_019736954.1

32. L leucine reversible transport via proton symport
   H+ [extracellular space] + L-Leucine [extracellular space] <=> H+ [cytosol] + L-Leucine [cytosol]

33. L LACt3
   L-Lactate [cytosol] + H+ [extracellular space] => H+ [cytosol] + L-Lactate [extracellular space]
   Genes: WP_019737971.1

34. Maltose transport via ABC system, EC 3.6.3.19
   ATP [cytosol] + H2O [cytosol] + Maltose [extracellular space] => ADP [cytosol] + H+ [cytosol] + Maltose [cytosol] + Phosphate [cytosol]
   Genes: WP_019737244.1 and WP_019737245.1 and WP_019737246.1

35. MALTHPabc
   ATP [cytosol] + H2O [cytosol] + Maltoheptaose [extracellular space] => ADP [cytosol] + H+ [cytosol] + Maltoheptaose [cytosol] + Phosphate [cytosol]
   Genes: WP_019737244.1 and WP_019737245.1 and WP_019737246.1

36. MAN1P transport inout via proton symport
   H+ [extracellular space] + D-Mannose 1-phosphate [extracellular space] <=> H+ [cytosol] + D-Mannose 1-phosphate [cytosol]

37. MAN6P transport inout via proton symport
   H+ [extracellular space] + D-Mannose 6-phosphate [extracellular space] <=> H+ [cytosol] + D-Mannose 6-phosphate [cytosol]

38. Magnesium transport in/out via permease (no H+)
   Magnesium [extracellular space] => Magnesium [cytosol]
   Genes: WP_019738120.1 or WP_085990250.1

39. Manganese transport in via proton symport
   H+ [extracellular space] + Mn2+ [extracellular space] => H+ [cytosol] + Mn2+ [cytosol]
   Genes: WP_019737119.1

40. Nitrate transport in via nitrite antiport
   Nitrite [cytosol] + Nitrate [extracellular space] => Nitrate [cytosol] + Nitrite [extracellular space]
   Genes: WP_019735015.1

41. O-antigen unit (O5) translocase
   H+ [periplasm] + Undecaprenyl diphosphate galactose-rhamnose-mannose-abequose-acetyl [cytosol] => H+ [cytosol] + Undecaprenyl diphosphate galactose-rhamnose-mannose-abequose-acetyl [periplasm]

42. O-antigen unit (O5) translocase
   Undecaprenyl diphosphate galactose-rhamnose-mannose-abequose-acetyl [periplasm] => Undecaprenyl diphosphate galactose-rhamnose-mannose-abequose-acetyl [extracellular space]

43. PACt2r
   H+ [extracellular space] + Phenylacetic acid [extracellular space] <=> H+ [cytosol] + Phenylacetic acid [cytosol]

44. Pdima translocase
   Phthiocerol dimycocerosate A (Mtb) [cytosol] => Phthiocerol dimycocerosate A (Mtb) [extracellular space]
   Genes: WP_019738672.1

45. Phosphate transport via ABC system, EC 3.6.3.27
   ATP [cytosol] + H2O [cytosol] + Phosphate [extracellular space] => ADP [cytosol] + H+ [cytosol] + 2 Phosphate [cytosol]
   Genes: WP_019734996.1 or WP_019736536.1 or WP_080575590.1

46. Ppdima translocase
   Phenol phthiocerol dimycocerosate (Mtb) [cytosol] => Phenol phthiocerol dimycocerosate (Mtb) [extracellular space]
   Genes: WP_019738672.1

47. D-ribose transport via ABC system, EC 3.6.3.17
   ATP [cytosol] + H2O [cytosol] + D-Ribose [extracellular space] => ADP [cytosol] + H+ [cytosol] + Phosphate [cytosol] + D-Ribose [cytosol]
   Genes: WP_019737244.1 and WP_019737245.1 and WP_019737246.1

48. SKMt2
   H+ [extracellular space] + Shikimate [extracellular space] <=> H+ [cytosol] + Shikimate [cytosol]
   Genes: WP_019736309.1

49. Spermidine transport via ABC system, EC 3.6.3.31
   ATP [cytosol] + H2O [cytosol] + Spermidine [extracellular space] => ADP [cytosol] + H+ [cytosol] + Phosphate [cytosol] + Spermidine [cytosol]

50. Sulfur diffusion
   Sulfur [extracellular space] <=> Sulfur [cytosol]
   Genes: none (spontaneous)

51. Sulfoacetate transport via ABC system
   ATP [cytosol] + H2O [cytosol] + Sulfoacetate [extracellular space] => ADP [cytosol] + H+ [cytosol] + Phosphate [cytosol] + Sulfoacetate [cytosol]

52. Sulfate transport via ABC system, EC 3.6.3.25
   ATP [cytosol] + H2O [cytosol] + Sulfate [extracellular space] => ADP [cytosol] + H+ [cytosol] + Phosphate [cytosol] + Sulfate [cytosol]
   Genes: WP_019738440.1 and WP_019738441.1 and WP_019738442.1 and WP_019738443.1

53. Tartrate/succinate antiporter
   Succinate [cytosol] + L-tartrate [extracellular space] <=> L-tartrate [cytosol] + Succinate [extracellular space]
   Genes: WP_019737800.1

54. L threonine reversible transport via proton symport
   H+ [extracellular space] + L-Threonine [extracellular space] <=> H+ [cytosol] + L-Threonine [cytosol]
   Genes: WP_019738193.1

55. Trehalose  transport via ABC system
   ATP [cytosol] + H2O [cytosol] + Trehalose [extracellular space] => ADP [cytosol] + H+ [cytosol] + Phosphate [cytosol] + Trehalose [cytosol]
   Genes: WP_019737244.1 and WP_019737245.1 and WP_019737246.1

56. Trehalose transport via PEP:Pyr PTS, EC 2.7.1.69
   Phosphoenolpyruvate [cytosol] + Trehalose [extracellular space] => Pyruvate [cytosol] + Alpha,alpha'-Trehalose 6-phosphate [cytosol]

57. Thiosulfate transport via ABC system, EC 3.6.3.25
   ATP [cytosol] + H2O [cytosol] + Thiosulfate [extracellular space] => ADP [cytosol] + H+ [cytosol] + Phosphate [cytosol] + Thiosulfate [cytosol]
   Genes: WP_019738440.1 and WP_019738441.1 and WP_019738442.1 and WP_019738443.1

58. D-xylose transport via ABC system
   ATP [cytosol] + H2O [cytosol] + D-Xylose [extracellular space] => ADP [cytosol] + H+ [cytosol] + Phosphate [cytosol] + D-Xylose [cytosol]
   Genes: WP_019737244.1 and WP_019737245.1 and WP_019737246.1

59. Zinc transport out via antiport
   Zinc [cytosol] + H+ [extracellular space] + Potassium [extracellular space] => H+ [cytosol] + Potassium [cytosol] + Zinc [extracellular space]
   Genes: WP_019737326.1

Genes: WP_019737312.1, WP_019737326.1, WP_085990250.1, WP_019738400.1, WP_019737685.1, WP_029249310.1, WP_019734773.1, WP_019736968.1, WP_029248835.1, WP_019737244.1, WP_019737245.1, WP_019737246.1, WP_019737800.1, WP_019736949.1, WP_019736953.1, WP_019736954.1, WP_019737971.1, WP_019738120.1, WP_019737119.1, WP_019735015.1, WP_019738672.1, WP_019734996.1, WP_019736536.1, WP_080575590.1, WP_019736309.1, WP_019738440.1, WP_019738441.1, WP_019738442.1, WP_019738443.1, WP_019738193.1

Subsystem: Transport